AGORA2 Staphylococcus aureus subsp aureus ATCC BAA 39: Cell wall biosynthesis
Organism: Staphylococcus aureus subsp aureus ATCC BAA 39
74 reactions and 32 genes.

1. CDP-glycerol polyglycerophosphate glycerophosphotransferase
   N-Acetyl-beta-D-mannosaminyl-1,4-N-acetyl-D- glucosaminyldiphosphoundecaprenol + 45 CDPglycerol <-> 45 CMP + 45 H+ + Prenol-45n teichoic acid  (cytosol)
   Genes: HMPREF0783_RS17030 and unknown gene

2. D-alanine-polyphosphoribitol ligase
   45 D-alanine + 45 ATP + Prenol-45n teichoic acid -> 45 AMP + 45 H2O + 45 Diphosphate + Prenol-45n teichoic acid-alanine substituted  (cytosol)
   Genes: HMPREF0783_RS15825 and HMPREF0783_RS15830 and HMPREF0783_RS15835 and HMPREF0783_RS15820

3. Teichoic acid D-alanine substituted export
   Peptidoglycan polymer (n-1 subunits) + Prenol-45n teichoic acid-alanine substituted <-> glycerol teichoic acid (n=45), linked, D-ala substituted + Undecaprenyl phosphate  (cytosol)
   Genes: (HMPREF0783_RS03405 or HMPREF0783_RS17040) and (HMPREF0783_RS17035 or HMPREF0783_RS03400)

4. UDP-N-acetylglucosamine:undecaprenylphosphate N-acetylglucosamine -1-phosphate transferase, EC 2.7.8.33
   UDP-N-acetyl-alpha-D-glucosamine(2-) + Undecaprenyl phosphate -> UMP + Undecaprenyl diphospho N-acetyl-glucosamine  (cytosol)
   Genes: HMPREF0783_RS16440

5. Minor teichoic acid synthesis (n=30)
   H2O + 30 UDP-N-acetyl-D-galactosamine(2-) + 30 UDPglucose <-> minor teichoic acid (acetylgalactosamine glucose phosphate, n=30) + 30 UDP + 30 UMP  (cytosol)

6. teichuronic acid n=45 unlinked GalNAc-GlcA repeated
   45 UDP-N-acetyl-D-galactosamine(2-) + 45 UDP-D-glucuronate <-> 45 H+ + teichuronic acid (GlcA + GalNac, 45 repeating unit) + 45 UDP + 45 UMP  (cytosol)
   Genes: unknown genes and HMPREF0783_RS08850 and unknown genes

7. phospho-N-acetylmuramoyl-pentapeptide-transferase (gamma-glutamate), EC 2.7.8.13
   UDP-N-acetylmuramoyl-L-alanyl-gamma-D-glutamyl-L-lysyl-D-alanyl-D-alanine + Undecaprenyl phosphate -> Undecaprenyl-diphospho-N-acetylmuramoyl-L-alanyl-gamma-D-glutamyl-L-lysyl-D-alanyl-D-alanine + UMP  (cytosol)
   Genes: HMPREF0783_RS14525

8. UDP-N-acetylglucosamine-N-acetylmuramyl-(pentapeptide)pyrophosphoryl-undecaprenol N-acetylglucosamine transferase, EC 2.4.1.227
   Undecaprenyl-diphospho-N-acetylmuramoyl-L-alanyl-gamma-D-glutamyl-L-lysyl-D-alanyl-D-alanine + UDP-N-acetyl-alpha-D-glucosamine(2-) -> H+ + Undecaprenyl-diphospho-N-acetylmuramoyl-(N-acetylglucosamine)-L-alanyl-gamma-D-glutamyl-L-lysyl-D-alanyl-D-alanine + UDP  (cytosol)
   Genes: HMPREF0783_RS13255

9. glutamine synthetase (uaaGgla), EC 6.3.1.2
   ATP + Ammonium + Undecaprenyl-diphospho-N-acetylmuramoyl-(N-acetylglucosamine)-L-alanyl-gamma-D-glutamyl-L-lysyl-D-alanyl-D-alanine -> ADP + H+ + phosphate + Undecaprenyl-diphospho-N-acetylmuramoyl-(N-acetylglucosamine)-L-alanyl-D-isoglutaminyl-L-lysyl-D-alanyl-D-alanine  (cytosol)
   Genes: HMPREF0783_RS13875

10. phospho-N-acetylmuramoyl-pentapeptide-transferase (meso-2,6-diaminopimelate), EC 2.7.8.13
   Undecaprenyl phosphate + UDP-N-acetylmuramoyl-L-alanyl-D-glutamyl-meso-2,6-diaminopimeloyl-D-alanyl-D-alanine -> Undecaprenyl-diphospho-N-acetylmuramoyl-L-alanyl-D-glutamyl-meso-2,6-diaminopimeloyl-D-alanyl-D-alanine + UMP  (cytosol)
   Genes: HMPREF0783_RS14525

11. UDP-N-acetylglucosamine-N-acetylmuramyl-(pentapeptide)pyrophosphoryl-undecaprenol N-acetylglucosamine transferase, EC 2.4.1.227
   UDP-N-acetyl-alpha-D-glucosamine(2-) + Undecaprenyl-diphospho-N-acetylmuramoyl-L-alanyl-D-glutamyl-meso-2,6-diaminopimeloyl-D-alanyl-D-alanine -> H+ + Undecaprenyl-diphospho-N-acetylmuramoyl-(N-acetylglucosamine)-L-ala-D-glu-meso-2,6-diaminopimeloyl-D-ala-D-ala + UDP  (cytosol)
   Genes: HMPREF0783_RS13255

12. glutamine synthetase (uaagmda), EC 6.3.1.2
   ATP + Ammonium + Undecaprenyl-diphospho-N-acetylmuramoyl-(N-acetylglucosamine)-L-ala-D-glu-meso-2,6-diaminopimeloyl-D-ala-D-ala -> ADP + H+ + phosphate + Undecaprenyl-diphospho-N-acetylmuramoyl-(N-acetylglucosamine)-L-alanyl-D-glutaminyl-meso-2,6-diaminopimeloyl-D-alanyl-D-alanine  (cytosol)
   Genes: HMPREF0783_RS13875

13. Peptidoglycan subunit synthesis
   Peptidoglycan polymer (n-1 subunits) + H+ + Undecaprenyl-diphospho-N-acetylmuramoyl-(N-acetylglucosamine)-L-ala-D-glu-meso-2,6-diaminopimeloyl-D-ala-D-ala -> Peptidoglycan polymer (n subunits) + CO2 + Undecaprenyl diphosphate  (cytosol)
   Genes: HMPREF0783_RS11635 or HMPREF0783_RS13075

14. undecaprenyl-diphosphatase, EC 3.6.1.27
   H2O + Undecaprenyl diphosphate -> H+ + phosphate + Undecaprenyl phosphate  (cytosol)
   Genes: HMPREF0783_RS16790

15. Teichoic acid glucose substituted export
   Peptidoglycan polymer (n-1 subunits) + Prenol-45n teichoic acid-glucose substituted <-> glycerol teichoic acid (n=45), linked, glucose substituted + Undecaprenyl phosphate  (cytosol)
   Genes: (HMPREF0783_RS17035 or HMPREF0783_RS03400) and (HMPREF0783_RS03405 or HMPREF0783_RS17040)

16. Teichoic acid unsubstituted export
   Peptidoglycan polymer (n-1 subunits) + Prenol-45n teichoic acid <-> glycerol teichoic acid (n=45), linked, unsubstituted + Undecaprenyl phosphate  (cytosol)
   Genes: (HMPREF0783_RS03400 or HMPREF0783_RS17035) and (HMPREF0783_RS03405 or HMPREF0783_RS17040)

17. Polyglycerol-phosphate alpha-glucosyltransferase
   Prenol-45n teichoic acid + 45 UDPglucose <-> 45 H+ + Prenol-45n teichoic acid-glucose substituted + 45 UDP  (cytosol)
   Genes: HMPREF0783_RS17440 or HMPREF0783_RS15310 or HMPREF0783_RS17435

18. glucosamine-1-phosphate N-acetyltransferase, EC 2.3.1.157
   Acetyl-CoA + D-Glucosamine 1-phosphate -> N-Acetyl-D-glucosamine 1-phosphate + CoA + H+  (cytosol)
   Genes: 862516.3.1323_5_4.peg

19. glutamine synthetase (uaaAgld), EC 6.3.1.2
   ATP + Ammonium + Undecaprenyl-diphospho-N-acetylmuramoyl-(N-acetylglucosamine)-L-alanyl-D-glutamyl-L-lysyl-D-alanyl-D-alanine -> ADP + H+ + phosphate + Undecaprenyl-diphospho-N-acetylmuramoyl-(N-acetylglucosamine)-L-alanyl-D-glutaminyl-L-lysyl-D-alanyl-D-alanine  (cytosol)
   Genes: HMPREF0783_RS13875

20. Hexadecanoyl(palmitoyl)-glycerol-3-phosphate O-acyltransferase
   Glycerol 3-phosphate + fa6coa,Iso-C16:0 CoA Isohexadecanoyl-CoA <-> 1-hexadecanoyl-sn-glycerol 3-phosphate + CoA  (cytosol)
   Genes: HMPREF0783_RS14290 and HMPREF0783_RS13585

21. isoheptadecanoyl-UDP-glucosyltransferase (monoglucosyl)
   1,2-Diisoheptadecanoyl-sn-glycerol + UDPglucose <-> H+ + Monoglucosyl-1,2 diisoheptadecanoylglycerol + UDP  (cytosol)
   Genes: HMPREF0783_RS15420

22. isoheptadecanoyl-UDP-glucosyltransferase (diglucosyl)
   Monoglucosyl-1,2 diisoheptadecanoylglycerol + UDPglucose <-> Diglucosyl-1,2 diisoheptadecanoylglycerol + H+ + UDP  (cytosol)
   Genes: HMPREF0783_RS15420

23. isoheptadecanoyl-lipoteichoic acid synthesis (n=24), linked, unsubstituted, EC 2.7.8.12
   24 CDPglycerol + Diglucosyl-1,2 diisoheptadecanoylglycerol <-> 24 CMP + 24 H+ + Isoheptadecanoyllipoteichoic acid (n=24), linked, unsubstituted  (cytosol)

24. Isoheptadecanoyl-lipoteichoic acid synthesis n=24 linked glucose substituted
   Isoheptadecanoyllipoteichoic acid (n=24), linked, unsubstituted + 24 UDPglucose <-> 24 H+ + Isoheptadecanoyllipoteichoic acid (n=24), linked, glucose substituted + 24 UDP  (cytosol)
   Genes: HMPREF0783_RS17440 or HMPREF0783_RS17435 or HMPREF0783_RS15310

25. Isoheptadecanoyl-lipoteichoic acid synthesis n=24 unlinked D-alanine substituted
   24 D-alanine + 24 ATP + Isoheptadecanoyllipoteichoic acid (n=24), linked, unsubstituted -> 24 AMP + 24 H2O + Isoheptadecanoyllipoteichoic acid (n=24), linked, D-alanine substituted + 24 Diphosphate  (cytosol)
   Genes: HMPREF0783_RS15820

26. isoheptadecanoyl-lipoteichoic acid synthesis (n=24), linked, N-acetylglucosamine substituted, EC 2.7.8.-
   Isoheptadecanoyllipoteichoic acid (n=24), linked, unsubstituted + 24 UDP-N-acetyl-alpha-D-glucosamine(2-) <-> 24 H+ + Isoheptadecanoyllipoteichoic acid (n=24), linked, N-acetyl-D-glucosamine + 24 UDP  (cytosol)
   Genes: HMPREF0783_RS16440

27. isopentadecanoyl-UDP-glucosyltransferase (monoglucosyl)
   1,2-Diisopentadecanoyl-sn-glycerol + UDPglucose <-> H+ + Monoglucosyl-1,2 diisopentadecanoylglycerol + UDP  (cytosol)
   Genes: HMPREF0783_RS15420

28. isopentadecanoyl-UDP-glucosyltransferase (diglucosyl)
   Monoglucosyl-1,2 diisopentadecanoylglycerol + UDPglucose <-> Diglucosyl-1,2 diisopentadecanoylglycerol + H+ + UDP  (cytosol)
   Genes: HMPREF0783_RS15420

29. isotetradecanoyl-UDP-glucosyltransferase (monoglucosyl)
   1,2-Diisotetradecanoyl-sn-glycerol + UDPglucose <-> H+ + Monoglucosyl-1,2 diisotetradecanoylglycerol + UDP  (cytosol)
   Genes: HMPREF0783_RS15420

30. isotetradecanoyl-UDP-glucosyltransferase (diglucosyl)
   Monoglucosyl-1,2 diisotetradecanoylglycerol + UDPglucose <-> Diglucosyl-1,2 diisotetradecanoylglycerol + H+ + UDP  (cytosol)
   Genes: HMPREF0783_RS15420

31. isohexadecanoyl-UDP-glucosyltransferase (monoglucosyl)
   1,2-Diisohexadecanoyl-sn-glycerol + UDPglucose <-> H+ + Monoglucosyl-1,2 diisohexadecanoylglycerol + UDP  (cytosol)
   Genes: HMPREF0783_RS15420

32. isohexadecanoyl-UDP-glucosyltransferase (diglucosyl)
   Monoglucosyl-1,2 diisohexadecanoylglycerol + UDPglucose <-> Diglucosyl-1,2 diisohexadecanoylglycerol + H+ + UDP  (cytosol)
   Genes: HMPREF0783_RS15420

33. Myristoyl-UDP-glucosyltransferase monoglucosyl
   1,2-Diacyl-sn-glycerol (ditetradecanoyl, n-C14:0) + UDPglucose <-> H+ + Monoglucosyl-1,2 dimyristoylglycerol + UDP  (cytosol)
   Genes: HMPREF0783_RS15420

34. Myristoyl-UDP-glucosyltransferase diglucosyl
   Monoglucosyl-1,2 dimyristoylglycerol + UDPglucose <-> Diglucosyl-1,2 dimyristoylglycerol + H+ + UDP  (cytosol)
   Genes: HMPREF0783_RS15420

35. phosphoglucosamine mutase, EC 5.4.2.10
   D-Glucosamine 1-phosphate <-> D-Glucosamine 6-phosphate  (cytosol)
   Genes: 862516.3.155_3.peg or 862516.3.496_3.peg

36. Palmitoyl-UDP-glucosyltransferase monoglucosyl
   1,2-Diacyl-sn-glycerol (dihexadecanoyl, n-C16:0) + UDPglucose <-> H+ + Monoglucosyl-1,2 dipalmitoylglycerol + UDP  (cytosol)
   Genes: HMPREF0783_RS15420

37. Palmitoyl-UDP-glucosyltransferase diglucosyl
   Monoglucosyl-1,2 dipalmitoylglycerol + UDPglucose <-> Diglucosyl-1,2 dipalmitoylglycerol + H+ + UDP  (cytosol)
   Genes: HMPREF0783_RS15420

38. Stearoyl-glycerol-3-phosphate O-acyltransferase
   Glycerol 3-phosphate + Stearoyl-CoA (n-C18:0CoA) -> 1-octadecanoyl-sn-glycerol 3-phosphate + CoA  (cytosol)
   Genes: HMPREF0783_RS14290 and HMPREF0783_RS13585

39. Stearoyl-UDP-glucosyltransferase monoglucosyl
   1,2-Diacyl-sn-glycerol (dioctadecanoyl, n-C18:0) + UDPglucose -> H+ + Monoglucosyl-1,2 distearoylglycerol + UDP  (cytosol)
   Genes: HMPREF0783_RS15420

40. Stearoyl-UDP-glucosyltransferase diglucosyl
   Monoglucosyl-1,2 distearoylglycerol + UDPglucose -> Diglucosyl-1,2 distearoylglycerol + H+ + UDP  (cytosol)
   Genes: HMPREF0783_RS15420

41. stearoyl-lipoteichoic acid synthesis (n=24), linked, unsubstituted, EC 2.7.8.12
   24 CDPglycerol + Diglucosyl-1,2 distearoylglycerol <-> 24 CMP + 24 H+ + Stearoyllipoteichoic acid (n=24), linked, unsubstituted  (cytosol)

42. Stearoyl-lipoteichoic acsd synthesis n=24 linked glucose substituted
   Stearoyllipoteichoic acid (n=24), linked, unsubstituted + 24 UDPglucose <-> 24 H+ + Stearoyllipoteichoic acid (n=24), linked, glucose substituted + 24 UDP  (cytosol)
   Genes: HMPREF0783_RS17440 or HMPREF0783_RS15310 or HMPREF0783_RS17435

43. Stearoyl-lipoteichoic acid synthesis n=24 unlinked D-alanine substituted
   24 D-alanine + 24 ATP + Stearoyllipoteichoic acid (n=24), linked, unsubstituted -> 24 AMP + 24 H2O + 24 Diphosphate + Stearoyllipoteichoic acid (n=24), linked, D-alanine substituted  (cytosol)
   Genes: HMPREF0783_RS15820

44. stearoyl-lipoteichoic acid synthesis (n=24), linked, N-acetylglucosamine substituted, EC 2.7.8.-
   Stearoyllipoteichoic acid (n=24), linked, unsubstituted + 24 UDP-N-acetyl-alpha-D-glucosamine(2-) <-> 24 H+ + Stearoyllipoteichoic acid (n=24), linked, N-acetyl-D-glucosamine + 24 UDP  (cytosol)
   Genes: HMPREF0783_RS16440

45. Tetradecanoyl-CoA(myristoyl)-glycerol-3-phosphate O-acyltransferase
   Glycerol 3-phosphate + Tetradecanoyl-CoA (n-C14:0CoA) <-> 1-tetradecanoyl-sn-glycerol 3-phosphate + CoA  (cytosol)
   Genes: HMPREF0783_RS13585 and HMPREF0783_RS14290

46. anteisoheptadecanoyl-lipoteichoic acid synthesis (n=24), linked, unsubstituted, EC 2.7.8.12
   24 CDPglycerol + Diglucosyl-1,2 dianteisoheptadecanoylglycerol <-> Anteisoheptadecanoyllipoteichoic acid (n=24), linked, unsubstituted + 24 CMP + 24 H+  (cytosol)

47. Anteisoheptadecanoyl-lipoteichoic acid synthesis n=24 linked glucose substituted
   Anteisoheptadecanoyllipoteichoic acid (n=24), linked, unsubstituted + 24 UDPglucose <-> Anteisoheptadecanoyllipoteichoic acid (n=24), linked, glucose substituted + 24 H+ + 24 UDP  (cytosol)
   Genes: HMPREF0783_RS17435 or HMPREF0783_RS15310 or HMPREF0783_RS17440

48. Anteisoheptadecanoyl-lipoteichoic acid synthesis n=24 unlinked D-alanine substituted
   Anteisoheptadecanoyllipoteichoic acid (n=24), linked, unsubstituted + 24 D-alanine + 24 ATP -> Anteisoheptadecanoyllipoteichoic acid (n=24), linked, D-alanine substituted + 24 AMP + 24 H2O + 24 Diphosphate  (cytosol)
   Genes: HMPREF0783_RS15820

49. anteisoheptadecanoyl-lipoteichoic acid synthesis (n=24), linked, N-acetylglucosamine substituted, EC 2.7.8.-
   Anteisoheptadecanoyllipoteichoic acid (n=24), linked, unsubstituted + 24 UDP-N-acetyl-alpha-D-glucosamine(2-) <-> Anteisoheptadecanoyllipoteichoic acid (n=24), linked, N-acetyl-D-glucosamine + 24 H+ + 24 UDP  (cytosol)
   Genes: HMPREF0783_RS16440

50. Myristoyl-lipoteichoic acid synthesis n=24 linked glucose substituted
   Myristoyllipoteichoic acid (n=24), linked, unsubstituted + 24 UDPglucose <-> 24 H+ + Myristoyllipoteichoic acid (n=24), linked, glucose substituted + 24 UDP  (cytosol)
   Genes: HMPREF0783_RS17435 or HMPREF0783_RS15310 or HMPREF0783_RS17440

51. Palmitoyl-lipoteichoic acid synthesis n=24 linked glucose substituted
   Palmitoyllipoteichoic acid (n=24), linked, unsubstituted + 24 UDPglucose <-> 24 H+ + Palmitoyllipoteichoic acid (n=24), linked, glucose substituted + 24 UDP  (cytosol)
   Genes: HMPREF0783_RS17440 or HMPREF0783_RS15310 or HMPREF0783_RS17435

52. Anteisopentadecanoyl-lipoteichoic acid synthesis n=24 linked glucose substituted
   Anteisopentadecanoyllipoteichoic acid (n=24), linked, unsubstituted + 24 UDPglucose <-> Anteisopentadecanoyllipoteichoic acid (n=24), linked, glucose substituted + 24 H+ + 24 UDP  (cytosol)
   Genes: HMPREF0783_RS17440 or HMPREF0783_RS15310 or HMPREF0783_RS17435

53. Isotetradecanoyl-lipoteichoic acid synthesis n=24 linked glucose substituted
   Isotetradecanoyllipoteichoic acid (n=24), linked, unsubstituted + 24 UDPglucose <-> 24 H+ + Isotetradecanoyllipoteichoic acid (n=24), linked, glucose substituted + 24 UDP  (cytosol)
   Genes: HMPREF0783_RS15310 or HMPREF0783_RS17435 or HMPREF0783_RS17440

54. Isopentadecanoyl-lipoteichoic acid synthesis n=24 linked glucose substituted
   Isopentadecanoyllipoteichoic acid (n=24), linked, unsubstituted + 24 UDPglucose <-> 24 H+ + Isopentadecanoyllipoteichoic acid (n=24), linked, glucose substituted + 24 UDP  (cytosol)
   Genes: HMPREF0783_RS17440 or HMPREF0783_RS17435 or HMPREF0783_RS15310

55. Isohexadecanoyl-lipoteichoic acid synthesis n=24 linked glucose substituted
   Isohexadecanoyllipoteichoic acid (n=24), linked, unsubstituted + 24 UDPglucose <-> 24 H+ + Isohexadecanoyllipoteichoic acid (n=24), linked, glucose substituted + 24 UDP  (cytosol)
   Genes: HMPREF0783_RS15310 or HMPREF0783_RS17435 or HMPREF0783_RS17440

56. Myristoyl-lipoteichoic acid synthesis n=24 unlinked D-alanine substituted
   24 D-alanine + 24 ATP + Myristoyllipoteichoic acid (n=24), linked, unsubstituted -> 24 AMP + 24 H2O + Myristoyllipoteichoic acid (n=24), linked, D-alanine substituted + 24 Diphosphate  (cytosol)
   Genes: HMPREF0783_RS15820

57. Palmitoyl-lipoteichoic acid synthesis n=24 unlinked D-alanine substituted
   24 D-alanine + 24 ATP + Palmitoyllipoteichoic acid (n=24), linked, unsubstituted -> 24 AMP + 24 H2O + Palmitoyllipoteichoic acid (n=24), linked, D-alanine substituted + 24 Diphosphate  (cytosol)
   Genes: HMPREF0783_RS15820

58. Anteisopentadecanoyl-lipoteichoic acid synthesis n=24 unlinked D-alanine substituted
   Anteisopentadecanoyllipoteichoic acid (n=24), linked, unsubstituted + 24 D-alanine + 24 ATP -> Anteisopentadecanoyllipoteichoic acid (n=24), linked, D-alanine substituted + 24 AMP + 24 H2O + 24 Diphosphate  (cytosol)
   Genes: HMPREF0783_RS15820

59. Isotetradecanoyl-lipoteichoic acid synthesis n=24 unlinked D-alanine substituted
   24 D-alanine + 24 ATP + Isotetradecanoyllipoteichoic acid (n=24), linked, unsubstituted -> 24 AMP + 24 H2O + Isotetradecanoyllipoteichoic acid (n=24), linked, D-alanine substituted + 24 Diphosphate  (cytosol)
   Genes: HMPREF0783_RS15820

60. Isopentadecanoyl-lipoteichoic acid synthesis n=24 unlinked D-alanine substituted
   24 D-alanine + 24 ATP + Isopentadecanoyllipoteichoic acid (n=24), linked, unsubstituted -> 24 AMP + 24 H2O + Isopentadecanoyllipoteichoic acid (n=24), linked, D-alanine substituted + 24 Diphosphate  (cytosol)
   Genes: HMPREF0783_RS15820

61. Isohexadecanoyl-lipoteichoic acid synthesis n=24 unlinked D-alanine substituted
   24 D-alanine + 24 ATP + Isohexadecanoyllipoteichoic acid (n=24), linked, unsubstituted -> 24 AMP + 24 H2O + Isohexadecanoyllipoteichoic acid (n=24), linked, D-alanine substituted + 24 Diphosphate  (cytosol)
   Genes: HMPREF0783_RS15820

62. myristoyl-lipoteichoic acid synthesis (n=24), linked, N-acetylglucosamine substituted, EC 2.7.8.-
   Myristoyllipoteichoic acid (n=24), linked, unsubstituted + 24 UDP-N-acetyl-alpha-D-glucosamine(2-) <-> 24 H+ + Myristoyllipoteichoic acid (n=24), linked, N-acetyl-D-glucosamine + 24 UDP  (cytosol)
   Genes: HMPREF0783_RS16440

63. palmitoyl-lipoteichoic acid synthesis (n=24), linked, N-acetylglucosamine substituted, EC 2.7.8.-
   Palmitoyllipoteichoic acid (n=24), linked, unsubstituted + 24 UDP-N-acetyl-alpha-D-glucosamine(2-) <-> 24 H+ + Palmitoyllipoteichoic acid (n=24), linked, N-acetyl-D-glucosamine + 24 UDP  (cytosol)
   Genes: HMPREF0783_RS16440

64. anteisopentadecanoyl-lipoteichoic acid synthesis (n=24), linked, N-acetylglucosamine substituted, EC 2.7.8.-
   Anteisopentadecanoyllipoteichoic acid (n=24), linked, unsubstituted + 24 UDP-N-acetyl-alpha-D-glucosamine(2-) <-> Anteisopentadecanoyllipoteichoic acid (n=24), linked, N-acetyl-D-glucosamine + 24 H+ + 24 UDP  (cytosol)
   Genes: HMPREF0783_RS16440

65. isotetradecanoyl-lipoteichoic acid synthesis (n=24), linked, N-acetylglucosamine substituted, EC 2.7.8.-
   Isotetradecanoyllipoteichoic acid (n=24), linked, unsubstituted + 24 UDP-N-acetyl-alpha-D-glucosamine(2-) <-> 24 H+ + Isotetradecanoyllipoteichoic acid (n=24), linked, N-acetyl-D-glucosamine + 24 UDP  (cytosol)
   Genes: HMPREF0783_RS16440

66. isopentadecanoyl-lipoteichoic acid synthesis (n=24), linked, N-acetylglucosamine substituted, EC 2.7.8.-
   Isopentadecanoyllipoteichoic acid (n=24), linked, unsubstituted + 24 UDP-N-acetyl-alpha-D-glucosamine(2-) <-> 24 H+ + Isopentadecanoyllipoteichoic acid (n=24), linked, N-acetyl-D-glucosamine + 24 UDP  (cytosol)
   Genes: HMPREF0783_RS16440

67. isohexadecanoyl-lipoteichoic acid synthesis (n=24), linked, N-acetylglucosamine substituted, EC 2.7.8.-
   Isohexadecanoyllipoteichoic acid (n=24), linked, unsubstituted + 24 UDP-N-acetyl-alpha-D-glucosamine(2-) <-> 24 H+ + Isohexadecanoyllipoteichoic acid (n=24), linked, N-acetyl-D-glucosamine + 24 UDP  (cytosol)
   Genes: HMPREF0783_RS16440

68. UDP-N-acetylenolpyruvoylglucosamine reductase, EC 1.1.1.158
   H+ + NADPH + UDP-N-acetyl-3-O-(1-carboxyvinyl)-D-glucosamine -> NADP+ + UDP-N-acetylmuramate  (cytosol)
   Genes: HMPREF0783_RS16485

69. UDP-N-acetylmuramoyl-L-alanine synthetase, EC 6.3.2.8
   L-alanine + ATP + UDP-N-acetylmuramate -> ADP + H+ + phosphate + UDP-N-acetylmuramoyl-L-alanine  (cytosol)
   Genes: HMPREF0783_RS11565

70. UDP-N-acetylmuramoyl-L-alanyl-D-glutamate synthetase, EC 6.3.2.9
   ATP + D-Glutamate + UDP-N-acetylmuramoyl-L-alanine -> ADP + H+ + phosphate + UDP-N-acetylmuramoyl-L-alanyl-D-glutamate  (cytosol)
   Genes: HMPREF0783_RS14520

71. UDP-N-acetylmuramoyl-L-alanyl-D-glutamyl-meso-2,6-diaminopimelate synthetase, EC 6.3.2.13
   meso-2,6-Diaminoheptanedioate + ATP + UDP-N-acetylmuramoyl-L-alanyl-D-glutamate -> ADP + H+ + phosphate + UDP-N-acetylmuramoyl-L-alanyl-D-gamma-glutamyl-meso-2,6-diaminopimelate  (cytosol)

72. UDP-N-acetylmuramoyl-L-alanyl-D-glutamyl-meso-2,6-diaminopimeloyl-D-alanyl-D-alanine synthetase, EC 6.3.2.15
   D-Alanyl-D-alanine + ATP + UDP-N-acetylmuramoyl-L-alanyl-D-gamma-glutamyl-meso-2,6-diaminopimelate -> ADP + H+ + phosphate + UDP-N-acetylmuramoyl-L-alanyl-D-glutamyl-meso-2,6-diaminopimeloyl-D-alanyl-D-alanine  (cytosol)

73. Undecaprenyl diphosphate synthase, EC 2.5.1.31
   Farnesyl diphosphate + 8 Isopentenyl diphosphate -> 8 Diphosphate + Undecaprenyl diphosphate  (cytosol)
   Genes: HMPREF0783_RS14115

74. URFGTT, EC 2.1.1.-
   2-Octaprenyl-6-methoxy-1,4-benzoquinone + S-Adenosyl-L-methionine -> 2-Octaprenyl-3-methyl-6-methoxy-1,4-benzoquinone + S-Adenosyl-L-homocysteine + H+  (cytosol)
   Genes: 862516.3.1080_13.peg or 862516.3.1817_13.peg